TCA cycle in an organism or community that the file does not name
Subsystem of SRR9206269.asm1 (Gibbons-Lab/2021_microbiome_course_data), a genome-scale metabolic model of an organism or community that the file does not name. It holds 3 reactions and 5 genes.
The model file names no subsystems; reactions are grouped by the subsystem or pathway that their identifiers have in BiGG, VMH, KEGG or MetaCyc, so a group may be only a fragment of its pathway.

- 2-Oxoglutarate + Coenzyme A + Oxidized ferredoxin -> H+ + CO2 + Reduced ferredoxin + Succinyl-CoA in the cytosol. 2-oxoglutarate synthase (rev) (EC 1.2.7.3), encoded by k141_69_156 and k141_69_157. MetaNetX MNXR102196.
- ATP + Bicarbonate + Pyruvate -> ADP + H+ + Oxaloacetate + Phosphate in the cytosol. Pyruvate carboxylase (EC 6.4.1.1), encoded by k141_44_39. Rhea 20844, 20845; KEGG R00344; MetaNetX MNXR102391.
- Dihydrolipoamide + Nicotinamide adenine dinucleotide -> H+ + Lipoamide + Nicotinamide adenine dinucleotide - reduced in the cytosol. Pyruvate dehydrogenase (dihydrolipoamide dehydrogenase) reversible (EC 1.8.1.4), encoded by k141_10_1 or k141_71_172. Rhea 33059, 33060; KEGG R01698; MetaNetX MNXR100066.

Genes: k141_69_156, k141_69_157, k141_44_39, k141_10_1, k141_71_172